Cysteine and methionine metabolism in Latilactobacillus sakei
Subsystem of Lactobacillus sakei strain RI-412 (Tjmoutinho/Lactobacillus), a genome-scale metabolic model of Latilactobacillus sakei. It holds 5 reactions and 6 genes.
The model file names no subsystems; reactions are grouped by the subsystem or pathway that their identifiers have in BiGG, VMH, KEGG or MetaCyc, so a group may be only a fragment of its pathway.

1. Methylthioadenosine methylthioribohydrolase, EC 3.2.2.16, 3.2.2.9
   H2O + 5-Methylthioadenosine ⇌ Adenine + 5-Methylthio-D-ribose  (cytosol)
   Genes: 1599__SBML_DOT*SBML_DOT__peg_._1730 and 1599__SBML_DOT*SBML_DOT__peg_._1730

2. S-Adenosyl-L-homocysteine homocysteinylribohydrolase, EC 3.2.2.9
   H2O + S-Adenosyl-homocysteine ⇌ Adenine + S-Ribosylhomocysteine  (cytosol)
   Genes: 1599__SBML_DOT*SBML_DOT__peg_._1730 and 1599__SBML_DOT*SBML_DOT__peg_._1730

3. ATP:L-methionine S-adenosyltransferase, EC 2.5.1.6
   H2O + ATP + L-Methionine → Phosphate + PPi + S-Adenosyl-L-methionine + H+  (cytosol)
   Genes: 1599__SBML_DOT*SBML_DOT__peg_._1156

4. 3-Mercaptolactate:NAD+ oxidoreductase, EC 1.1.1.27
   NAD + 3-Mercaptolactate ⇌ NADH + H+ + Mercaptopyruvate  (cytosol)
   Genes: 1599__SBML_DOT*SBML_DOT__peg_._1127 or 1599__SBML_DOT*SBML_DOT__peg_._1822

5. S-Adenosyl-L-homocysteine hydrolase, EC 3.3.1.1
   H2O + S-Adenosyl-homocysteine ⇌ Homocysteine + Adenosine  (cytosol)
   Genes: 1599__SBML_DOT*SBML_DOT__peg_._1426 or 1599__SBML_DOT*SBML_DOT__peg_._699

Genes: 1599__SBML_DOT*SBML_DOT__peg_._1730, 1599__SBML_DOT*SBML_DOT__peg_._1156, 1599__SBML_DOT*SBML_DOT__peg_._1127, 1599__SBML_DOT*SBML_DOT__peg_._1822, 1599__SBML_DOT*SBML_DOT__peg_._1426, 1599__SBML_DOT*SBML_DOT__peg_._699